Pathway: 2-Oxocarboxylic acid metabolism - Rhizobium sp. AB2/73
KEGG pathway rhib01210
Organism: Rhizobium sp. AB2/73 (Prokaryotes > Bacteria > Alphaproteobacteria > Rhizobium)
Derived from the reference map by orthology, which does not show that the pathway is active here.
Class: Pathway map

Valine/isoleucine biosynthesis, pyruvate => valine / 2-oxobutanoate => isoleucine (module M00019, complete in this genome)
1) Pyruvate => (S)-2-Acetolactate. (S)-2-Acetolactate + CO2 <=> 2 Pyruvate (R00226, EC 2.2.1.6). Catalysed by acetolactate synthase I/II/III large subunit: I8E17_09500, I8E17_10010, I8E17_21240, I8E17_28480, I8E17_28530; acetolactate synthase I/III small subunit: ilvN (I8E17_09495).
2) (S)-2-Acetolactate <=> 3-Hydroxy-3-methyl-2-oxobutanoic acid (R05071, EC 1.1.1.86). Catalysed by ketol-acid reductoisomerase: ilvC (I8E17_09385).
3) 3-Hydroxy-3-methyl-2-oxobutanoic acid => (R)-2,3-Dihydroxy-3-methylbutanoate. (R)-2,3-Dihydroxy-3-methylbutanoate + NADP+ <=> 3-Hydroxy-3-methyl-2-oxobutanoic acid + NADPH + H+ (R04440, EC 1.1.1.86). Catalysed by ketol-acid reductoisomerase: ilvC.
- Alternative to steps 2-3: (S)-2-Acetolactate => (R)-2,3-Dihydroxy-3-methylbutanoate. (R)-2,3-Dihydroxy-3-methylbutanoate + NADP+ <=> (S)-2-Acetolactate + NADPH + H+ (R04439, EC 1.1.1.86). Catalysed by ketol-acid reductoisomerase: ilvC.
4) (R)-2,3-Dihydroxy-3-methylbutanoate => 3-Methyl-2-oxobutanoic acid. (R)-2,3-Dihydroxy-3-methylbutanoate <=> 3-Methyl-2-oxobutanoic acid + H2O (R04441, EC 4.2.1.9). Catalysed by dihydroxy-acid dehydratase: ilvD (I8E17_05755).
5) 3-Methyl-2-oxobutanoic acid <=> L-Valine. L-Valine + 2-Oxoglutarate <=> 3-Methyl-2-oxobutanoic acid + L-Glutamate (R01214, EC 2.6.1.42). Catalysed by branched-chain amino acid aminotransferase: I8E17_03230, I8E17_12940.
6) New starting compound: 2-Oxobutanoate => (S)-2-Aceto-2-hydroxybutanoate. Pyruvate + 2-Oxobutanoate <=> (S)-2-Aceto-2-hydroxybutanoate + CO2 (R08648, EC 2.2.1.6). Catalysed by acetolactate synthase I/II/III large subunit: I8E17_09500, I8E17_10010, I8E17_21240, I8E17_28480, I8E17_28530; acetolactate synthase I/III small subunit: ilvN.
7) (S)-2-Aceto-2-hydroxybutanoate <=> (R)-3-Hydroxy-3-methyl-2-oxopentanoate (R05069, EC 1.1.1.86). Catalysed by ketol-acid reductoisomerase: ilvC.
8) (R)-3-Hydroxy-3-methyl-2-oxopentanoate => (R)-2,3-Dihydroxy-3-methylpentanoate. (R)-2,3-Dihydroxy-3-methylpentanoate + NADP+ <=> (R)-3-Hydroxy-3-methyl-2-oxopentanoate + NADPH + H+ (R05068, EC 1.1.1.86). Catalysed by ketol-acid reductoisomerase: ilvC.
9) (R)-2,3-Dihydroxy-3-methylpentanoate => (S)-3-Methyl-2-oxopentanoic acid. (R)-2,3-Dihydroxy-3-methylpentanoate <=> (S)-3-Methyl-2-oxopentanoic acid + H2O (R05070, EC 4.2.1.9). Catalysed by dihydroxy-acid dehydratase: ilvD.
10) (S)-3-Methyl-2-oxopentanoic acid <=> L-Isoleucine. L-Isoleucine + 2-Oxoglutarate <=> (S)-3-Methyl-2-oxopentanoic acid + L-Glutamate (R02199, EC 2.6.1.42). Catalysed by branched-chain amino acid aminotransferase: I8E17_03230, I8E17_12940.

Citrate cycle, first carbon oxidation, oxaloacetate => 2-oxoglutarate (module M00010, complete in this genome)
1) Oxaloacetate + Acetyl-CoA => Citrate. Citrate + CoA <=> Acetyl-CoA + H2O + Oxaloacetate (R00351, EC 2.3.3.1). Catalysed by citrate synthase: gltA (I8E17_07000), I8E17_07730, I8E17_07735.
2) Citrate => Isocitrate. Citrate <=> cis-Aconitate + H2O (R01325, EC 4.2.1.3). Catalysed by aconitate hydratase A / 2-methylisocitrate dehydratase: acnA (I8E17_15135). Then: Isocitrate <=> cis-Aconitate + H2O (R01900, EC 4.2.1.3). Catalysed by aconitate hydratase A / 2-methylisocitrate dehydratase: acnA. Alternatively: Citrate <=> Isocitrate (R01324, EC 4.2.1.3). Catalysed by aconitate hydratase A / 2-methylisocitrate dehydratase: acnA.
3) Isocitrate => 2-Oxoglutarate. Isocitrate + NADP+ <=> Oxalosuccinate + NADPH + H+ (R01899, EC 1.1.1.42). Catalysed by isocitrate dehydrogenase: I8E17_08390. Then: Oxalosuccinate <=> 2-Oxoglutarate + CO2 (R00268, EC 1.1.1.42). Catalysed by isocitrate dehydrogenase: I8E17_08390. Alternatively: Isocitrate + NADP+ <=> 2-Oxoglutarate + CO2 + NADPH + H+ (R00267, EC 1.1.1.42). Catalysed by isocitrate dehydrogenase: I8E17_08390.

Ornithine biosynthesis, glutamate => ornithine (module M00028, complete in this genome)
1) L-Glutamate => N-Acetyl-L-glutamate. Acetyl-CoA + L-Glutamate <=> CoA + N-Acetyl-L-glutamate (R00259, EC 2.3.1.1). Catalysed by glutamate N-acetyltransferase / amino-acid N-acetyltransferase: argJ (I8E17_14215).
2) N-Acetyl-L-glutamate => N-Acetyl-L-glutamate 5-phosphate. ATP + N-Acetyl-L-glutamate <=> ADP + N-Acetyl-L-glutamate 5-phosphate (R02649, EC 2.7.2.8). Catalysed by acetylglutamate kinase: argB (I8E17_00340).
3) N-Acetyl-L-glutamate 5-phosphate => N-Acetyl-L-glutamate 5-semialdehyde. N-Acetyl-L-glutamate 5-semialdehyde + Orthophosphate + NADP+ <=> N-Acetyl-L-glutamate 5-phosphate + NADPH + H+ (R03443, EC 1.2.1.38). Catalysed by N-acetyl-gamma-glutamyl-phosphate reductase: argC (I8E17_04705).
4) N-Acetyl-L-glutamate 5-semialdehyde => N-Acetylornithine. N-Acetylornithine + 2-Oxoglutarate <=> N-Acetyl-L-glutamate 5-semialdehyde + L-Glutamate (R02283, EC 2.6.1.11). Catalysed by acetylornithine/N-succinyldiaminopimelate aminotransferase: I8E17_00685.
5) N-Acetylornithine => L-Ornithine. N-Acetylornithine + H2O <=> Acetate + L-Ornithine (R00669, EC 3.5.1.16). Catalysed by acetylornithine deacetylase: I8E17_27925. Alternatively: N-Acetylornithine + L-Glutamate <=> L-Ornithine + N-Acetyl-L-glutamate (R02282, EC 2.3.1.35). Catalysed by glutamate N-acetyltransferase / amino-acid N-acetyltransferase: argJ.

Leucine biosynthesis, 2-oxoisovalerate => 2-oxoisocaproate (module M00432, complete in this genome)
1) 3-Methyl-2-oxobutanoic acid + Acetyl-CoA => alpha-Isopropylmalate. alpha-Isopropylmalate + CoA <=> Acetyl-CoA + 3-Methyl-2-oxobutanoic acid + H2O (R01213, EC 2.3.3.13). Catalysed by 2-isopropylmalate synthase: I8E17_04050, leuA (I8E17_10820), leuA (I8E17_20730), I8E17_28485.
2) alpha-Isopropylmalate => (2R,3S)-3-Isopropylmalate. alpha-Isopropylmalate <=> 2-Isopropylmaleate + H2O (R03968, EC 4.2.1.33). Catalysed by 3-isopropylmalate/(R)-2-methylmalate dehydratase large subunit: leuC (I8E17_15245); 3-isopropylmalate/(R)-2-methylmalate dehydratase small subunit: leuD (I8E17_16795). Then: (2R,3S)-3-Isopropylmalate <=> 2-Isopropylmaleate + H2O (R04001, EC 4.2.1.33). Catalysed by 3-isopropylmalate/(R)-2-methylmalate dehydratase large subunit: leuC; 3-isopropylmalate/(R)-2-methylmalate dehydratase small subunit: leuD.
3) (2R,3S)-3-Isopropylmalate => 4-Methyl-2-oxopentanoate. (2R,3S)-3-Isopropylmalate + NAD+ <=> (2S)-2-Isopropyl-3-oxosuccinate + NADH + H+ (R04426, EC 1.1.1.85). Catalysed by 3-isopropylmalate dehydrogenase: leuB (I8E17_16810). Then: 4-Methyl-2-oxopentanoate + CO2 <=> (2S)-2-Isopropyl-3-oxosuccinate (R01652). Non-enzymatic.

Isoleucine biosynthesis, pyruvate => 2-oxobutanoate (module M00535, partly present)
1) Pyruvate => (R)-2-Methylmalate. Reaction R07399. No gene is listed for this step.
2) (R)-2-Methylmalate => 2-Methylmaleate. (R)-2-Methylmalate <=> 2-Methylmaleate + H2O (R03896, EC 4.2.1.35). Catalysed by 3-isopropylmalate/(R)-2-methylmalate dehydratase large subunit: leuC; 3-isopropylmalate/(R)-2-methylmalate dehydratase small subunit: leuD.
3) 2-Methylmaleate => D-erythro-3-Methylmalate. 2-Methylmaleate + H2O <=> D-erythro-3-Methylmalate (R03898, EC 4.2.1.35). Catalysed by 3-isopropylmalate/(R)-2-methylmalate dehydratase large subunit: leuC; 3-isopropylmalate/(R)-2-methylmalate dehydratase small subunit: leuD.
4) D-erythro-3-Methylmalate => 2-Oxobutanoate. 2-Oxobutanoate + CO2 + NADH + H+ <=> D-erythro-3-Methylmalate + NAD+ (R00994, EC 1.1.1.85). Catalysed by 3-isopropylmalate dehydrogenase: leuB.

Further reactions
- L-Aspartate => 4-Phospho-L-aspartate. ATP + L-Aspartate <=> ADP + 4-Phospho-L-aspartate (R00480, EC 2.7.2.4). Catalysed by aspartate kinase: I8E17_14145.
- 4-Phospho-L-aspartate => L-Aspartate 4-semialdehyde. L-Aspartate 4-semialdehyde + Orthophosphate + NADP+ <=> 4-Phospho-L-aspartate + NADPH + H+ (R02291, EC 1.2.1.11). Catalysed by aspartate-semialdehyde dehydrogenase: I8E17_16835.
- Links 2-Oxoglutarate + L-Phenylalanine and L-Glutamate + Phenylpyruvate. L-Phenylalanine + 2-Oxoglutarate <=> Phenylpyruvate + L-Glutamate (R00694, EC 2.6.1.1). Catalysed by aspartate aminotransferase: I8E17_10485, I8E17_22400, I8E17_30925.
- Links 2-Oxoglutarate + L-Tyrosine and L-Glutamate + 3-(4-Hydroxyphenyl)pyruvate. L-Tyrosine + 2-Oxoglutarate <=> 3-(4-Hydroxyphenyl)pyruvate + L-Glutamate (R00734, EC 2.6.1.1). Catalysed by aspartate aminotransferase: I8E17_10485, I8E17_22400, I8E17_30925.
- 2-Oxoglutarate => Succinyl-CoA. 2-Oxoglutarate + CoA + NAD+ <=> Succinyl-CoA + CO2 + NADH + H+ (R08549, EC 1.2.1.105). Catalysed by 2-oxoglutarate dehydrogenase E1 component: I8E17_14855; dihydrolipoyl dehydrogenase: lpdA (I8E17_07055), I8E17_14820, lpdA (I8E17_28300); 2-oxoglutarate dehydrogenase E2 component (dihydrolipoamide succinyltransferase): odhB (I8E17_14845), I8E17_25460.
- 2-Oxoadipate => Glutaryl-CoA. 2-Oxoadipate + CoA + NAD+ <=> Glutaryl-CoA + CO2 + NADH + H+ (R01933, EC 1.2.1.-). Catalysed by dihydrolipoyl dehydrogenase: lpdA, I8E17_14820; 2-oxoglutarate dehydrogenase E2 component (dihydrolipoamide succinyltransferase): odhB, I8E17_25460.
- Pyruvate => Acetyl-CoA. Pyruvate + CoA + NAD+ <=> Acetyl-CoA + CO2 + NADH + H+ (R00209, EC 1.2.1.104). Catalysed by pyruvate dehydrogenase E1 component subunit alpha: pdhA (I8E17_07035); pyruvate dehydrogenase E1 component subunit beta: I8E17_07040; dihydrolipoyl dehydrogenase: lpdA, I8E17_14820; pyruvate dehydrogenase E2 component (dihydrolipoyllysine-residue acetyltransferase): I8E17_07045.
- 3-Methyl-2-oxobutanoic acid => 2-Methylpropanoyl-CoA. 3-Methyl-2-oxobutanoic acid + CoA + NAD+ <=> 2-Methylpropanoyl-CoA + CO2 + NADH + H+ (R01210, EC 1.2.1.25). Catalysed by 2-oxoisovalerate dehydrogenase E1 component subunit alpha: I8E17_28315; 2-oxoisovalerate dehydrogenase E1 component subunit beta: I8E17_28310; dihydrolipoyl dehydrogenase: lpdA, I8E17_14820; 2-oxoisovalerate dehydrogenase E2 component (dihydrolipoyl transacylase): I8E17_28305; 2-oxoisovalerate dehydrogenase E1 component: I8E17_11525, I8E17_25455.
- 2-Oxobutanoate <=> (S)-2-Aminobutanoate. (S)-2-Aminobutanoate + 2-Oxoglutarate <=> 2-Oxobutanoate + L-Glutamate (R10991, EC 2.6.1.42). Catalysed by branched-chain amino acid aminotransferase: I8E17_03230, I8E17_12940.
- (S)-3-Methyl-2-oxopentanoic acid => (S)-2-Methylbutanoyl-CoA. (S)-3-Methyl-2-oxopentanoic acid + CoA + NAD+ <=> (S)-2-Methylbutanoyl-CoA + CO2 + NADH + H+ (R03171, EC 1.2.1.25). Catalysed by 2-oxoisovalerate dehydrogenase E1 component subunit alpha: I8E17_28315; 2-oxoisovalerate dehydrogenase E1 component subunit beta: I8E17_28310; dihydrolipoyl dehydrogenase: lpdA, I8E17_14820; 2-oxoisovalerate dehydrogenase E2 component (dihydrolipoyl transacylase): I8E17_28305; 2-oxoisovalerate dehydrogenase E1 component: I8E17_11525, I8E17_25455.
- Oxaloacetate <=> L-Aspartate. L-Aspartate + 2-Oxoglutarate <=> Oxaloacetate + L-Glutamate (R00355, EC 2.6.1.1). Catalysed by aspartate aminotransferase: I8E17_10485, I8E17_22400, I8E17_30925.
- alpha-Isopropylmalate => (2R,3S)-3-Isopropylmalate. (2R,3S)-3-Isopropylmalate <=> alpha-Isopropylmalate (R10170, EC 4.2.1.33). Catalysed by 3-isopropylmalate/(R)-2-methylmalate dehydratase large subunit: leuC; 3-isopropylmalate/(R)-2-methylmalate dehydratase small subunit: leuD.
- (2R,3S)-3-Isopropylmalate => 4-Methyl-2-oxopentanoate. (2R,3S)-3-Isopropylmalate + NAD+ <=> 4-Methyl-2-oxopentanoate + CO2 + NADH + H+ (R10052, EC 1.1.1.85). Catalysed by 3-isopropylmalate dehydrogenase: leuB.
- 4-Methyl-2-oxopentanoate <=> L-Leucine. L-Leucine + 2-Oxoglutarate <=> 4-Methyl-2-oxopentanoate + L-Glutamate (R01090, EC 2.6.1.42). Catalysed by branched-chain amino acid aminotransferase: I8E17_03230, I8E17_12940.
- 4-Methyl-2-oxopentanoate => 3-Methylbutanoyl-CoA. 4-Methyl-2-oxopentanoate + CoA + NAD+ <=> 3-Methylbutanoyl-CoA + CO2 + NADH + H+ (R01651, EC 1.2.1.25). Catalysed by 2-oxoisovalerate dehydrogenase E1 component subunit alpha: I8E17_28315; 2-oxoisovalerate dehydrogenase E1 component subunit beta: I8E17_28310; dihydrolipoyl dehydrogenase: lpdA, I8E17_14820; 2-oxoisovalerate dehydrogenase E2 component (dihydrolipoyl transacylase): I8E17_28305; 2-oxoisovalerate dehydrogenase E1 component: I8E17_11525, I8E17_25455.
- 2-(2'-Methylthio)ethylmalic acid <=> 3-(2'-Methylthio)ethylmalic acid (R08620, EC 4.2.1.170). Catalysed by 3-isopropylmalate/(R)-2-methylmalate dehydratase large subunit: leuC.
- Links 2-Oxo-5-methylthiopentanoic acid and Homomethionine. 2-Oxo-5-methylthiopentanoic acid + L-Amino acid <=> Homomethionine + 2-Oxo acid (R08622, EC 2.6.1.-). Catalysed by branched-chain amino acid aminotransferase: I8E17_03230, I8E17_12940.
- 2-(3'-Methylthio)propylmalic acid <=> 3-(3'-Methylthio)propylmalic acid (R08624, EC 4.2.1.170). Catalysed by 3-isopropylmalate/(R)-2-methylmalate dehydratase large subunit: leuC.
- Links 2-Oxo-6-methylthiohexanoic acid and Dihomomethionine. 2-Oxo-6-methylthiohexanoic acid + L-Amino acid <=> Dihomomethionine + 2-Oxo acid (R08626, EC 2.6.1.-). Catalysed by branched-chain amino acid aminotransferase: I8E17_03230, I8E17_12940.
- 2-(4'-Methylthio)butylmalic acid <=> 3-(4'-Methylthio)butylmalic acid (R08628, EC 4.2.1.170). Catalysed by 3-isopropylmalate/(R)-2-methylmalate dehydratase large subunit: leuC.
- 2-(5'-Methylthio)pentylmalic acid <=> 3-(5'-Methylthio)pentylmalic acid (R08634, EC 4.2.1.170). Catalysed by 3-isopropylmalate/(R)-2-methylmalate dehydratase large subunit: leuC.
- 2-(6'-Methylthio)hexylmalic acid <=> 3-(6'-Methylthio)hexylmalic acid (R08641, EC 4.2.1.170). Catalysed by 3-isopropylmalate/(R)-2-methylmalate dehydratase large subunit: leuC.
- 2-(7'-Methylthio)heptylmalic acid <=> 3-(7'-Methylthio)heptylmalic acid (R08645, EC 4.2.1.170). Catalysed by 3-isopropylmalate/(R)-2-methylmalate dehydratase large subunit: leuC.

Modules complete in this genome
- Valine/isoleucine biosynthesis, pyruvate => valine / 2-oxobutanoate => isoleucine (M00019)
- Ornithine biosynthesis, glutamate => ornithine (M00028)
- Citrate cycle, first carbon oxidation, oxaloacetate => 2-oxoglutarate (M00010)
- Citrate cycle, second carbon oxidation, 2-oxoglutarate => oxaloacetate (M00011)
- Leucine biosynthesis, 2-oxoisovalerate => 2-oxoisocaproate (M00432)
- Pyruvate oxidation, pyruvate => acetyl-CoA (M00307)
